Aminobenzoate degradation in Clostridium botulinum E3 str Alaska E43
Subsystem of AGORA2 Clostridium botulinum E3 str Alaska E43, a genome-scale metabolic model of Clostridium botulinum E3 str Alaska E43, version 2.01. It holds 3 reactions and 3 genes.

- 4-hydroxybenzoate + H+ <-> CO2 + Phenol in the cytosol. 4 hydroxybenzoate carboxy lyase phenol forming, encoded by CLH_RS00155.
- 4-nitrophenyl phosphate(2-) + H2O -> H+ + phosphate + 4-Hydroxynitrobenzene, p-Nitrophenol in the cytosol. 4-Nitrophenyl phosphate phosphohydrolase (EC 3.1.3.1, 3.1.3.2, 3.1.3.41), encoded by WP_012450842.1.
- Dihydrophloroglucinol + H2O <-> 3-Hydroxy-5-oxohexanoate + H+ in the cytosol. Dihydrophloroglucinol hydrolase, encoded by CLH_RS12905.